EMBL GEMs Subdoligranulum variabile DSM 15176: Glycine, serine, alanine, and threonine metabolism
Organism: Subdoligranulum variabile DSM 15176
3 reactions and 3 genes.
The model file names no subsystems; reactions are grouped by the subsystem or pathway that their identifiers have in BiGG, VMH, KEGG or MetaCyc, so a group may be only a fragment of its pathway.

reaction | equation | compartment | EC | gene rule | PMID
HSDx | L-Homoserine + NAD+ <=> L-Aspartate 4-semialdehyde + H+ + NADH | cytosol | 1.1.1.3 | WP_007047077.1 | -
L-allo-Threonine Aldolase | L-Allo-threonine => Acetaldehyde + Glycine | cytosol | 4.1.2.5 | WP_007045560.1 | -
Threonine aldolase | L-Threonine => Acetaldehyde + Glycine | cytosol | 4.1.2.5 | WP_007045560.1 or WP_007047325.1 | -

Genes: WP_007047077.1, WP_007045560.1, WP_007047325.1